O-glycan degradation in Helicobacter pylori Hp A 5
Subsystem of AGORA2 Helicobacter pylori Hp A 5, a genome-scale metabolic model of Helicobacter pylori Hp A 5, version 2.01. It holds 4 reactions and 1 gene.
Reactions are grouped by the subsystem they have in other AGORA2 strains.

- CMP-N-acetyl-beta-neuraminate(2-) + ganglioside GM1 <-> CMP + GD1b + H+ in the cytoplasm. GD1b synthase, encoded by AYS52_RS07380.
- N-Acetyl-D-galactosaminyl-1,4-beta-N-acetylneuraminyl-2,3-alpha-D- galactosyl-1,4-beta-D-glucosylceramide + CMP-N-acetyl-beta-neuraminate(2-) <-> CMP + GD2 + H+ in the cytoplasm. GD2 synthase, encoded by AYS52_RS07380.
- CMP-N-acetyl-beta-neuraminate(2-) + GT1a <-> CMP + GQ1 + H+ in the cytoplasm. GQ1 synthase, encoded by AYS52_RS07380.
- CMP-N-acetyl-beta-neuraminate(2-) + N-acetylneuraminosyl-D-galactosyl-N-acetyl-D-galactosaminyl-(N-acetylneuraminosyl)-D-galactosyl-D-glucosylceramide dianion <-> CMP + GT1b + H+ in the cytoplasm. GT1b synthase, encoded by AYS52_RS07380.